KBase model GCF_000012565.1: Lysine biosynthesis
Organism: Ehrlichia canis str. Jake
8 reactions and 4 genes.
The model file names no subsystems; reactions are grouped by the subsystem or pathway that their identifiers have in BiGG, VMH, KEGG or MetaCyc, so a group may be only a fragment of its pathway.

1. rxn03012 (rxn03012_c0), EC 3.5.99.-
   L-2-Amino-6-oxopimelate -> H2O + H+ + tetrahydrodipicolinate  (cytosol)

2. Succinyl-CoA:2,3,4,5-tetrahydropyridine-2,6-dicarboxylate N-succinyltransferase (rxn03031_c0), EC 2.3.1.117
   CoA + N-Succinyl-L-2-amino-6-oxopimelate -> H2O + Succinyl-CoA + tetrahydrodipicolinate  (cytosol)
   Genes: ECAJ_RS00170

3. N-Succinyl-LL-2,6-diaminoheptanedioate amidohydrolase (rxn01973_c0), EC 3.5.1.18
   H2O + N-Succinyl-L-2,6-diaminopimelate <-> Succinate + LL-2,6-Diaminopimelate  (cytosol)
   Genes: ECAJ_RS00500

4. LL-2,6-Diaminoheptanedioate 2-epimerase (rxn01974_c0), EC 5.1.1.7
   LL-2,6-Diaminopimelate <-> meso-2,6-Diaminopimelate  (cytosol)
   Genes: ECAJ_RS00145

5. meso-2,6-diaminoheptanedioate carboxy-lyase (L-lysine-forming) (rxn00313_c0), EC 4.1.1.20
   H+ + meso-2,6-Diaminopimelate -> CO2 + L-Lysine  (cytosol)
   Genes: ECAJ_RS02805

6. UDP-N-acetylmuramoyl-L-alanyl-D-glutamate:(L)-meso-2,6-diaminoheptanedioate gamma-ligase (ADP-forming) (rxn02011_c0), EC 6.3.2.13
   ATP + meso-2,6-Diaminopimelate + UDP-N-acetylmuramoyl-L-alanyl-D-glutamate -> ADP + Phosphate + H+ + UDP-N-acetylmuramoyl-L-alanyl-D-gamma-glutamyl-meso-2-6-diaminopimelate  (cytosol)

7. UDP-N-acetylmuramoyl-L-alanyl-D-glutamyl-meso-2,6-diaminoheptanedioate:D-alanyl-D-alanine ligase(ADP-forming) (rxn03164_c0), EC 6.3.2.10, 6.3.2.15
   ATP + Ala-Ala + UDP-N-acetylmuramoyl-L-alanyl-D-gamma-glutamyl-meso-2-6-diaminopimelate -> ADP + Phosphate + H+ + UDP-N-acetylmuramoyl-L-alanyl-D-glutamyl-6-carboxy-L-lysyl-D-alanyl- D-alanine  (cytosol)

8. 2,3,4,5-Tetrahydrodipicolinate:NADP+ oxidoreductase (rxn02929_c0), EC 1.3.1.26
   NADPH + H+ + Dihydrodipicolinate -> NADP + tetrahydrodipicolinate  (cytosol)